A KEGG organism pathway
Organism: Actinomyces sp. oral taxon 414 (Prokaryotes > Bacteria > Actinomycetota > Actinomyces)
Projected from a reference pathway through KEGG orthologs, so not all of it need apply to this organism.

Reactions:
1-Acyl-sn-glycerol 3-phosphate => Phosphatidate. Phosphatidate + CoA <=> 1-Acyl-sn-glycerol 3-phosphate + Acyl-CoA (R02241, EC 2.3.1.51). Catalysed by 1-acyl-sn-glycerol-3-phosphate acyltransferase: AM609_04615, AM609_05520.
sn-Glycerol 3-phosphate => Glycerol. sn-Glycerol 3-phosphate + H2O <=> Glycerol + Orthophosphate (R00841, EC 3.1.3.21). Catalysed by glycerol-1-phosphatase: AM609_07820.
Glycerol => sn-Glycerol 3-phosphate. ATP + Glycerol <=> ADP + sn-Glycerol 3-phosphate (R00847, EC 2.7.1.30). Catalysed by glycerol kinase: glpK (AM609_01545).
1,2-Diacyl-sn-glycerol => Phosphatidate. ATP + 1,2-Diacyl-sn-glycerol <=> ADP + Phosphatidate (R02240, EC 2.7.1.107). Catalysed by diacylglycerol kinase (ATP): AM609_06695.
Digalactosyl-diacylglycerol => 1,2-Diacyl-3-beta-D-galactosyl-sn-glycerol. Digalactosyl-diacylglycerol + H2O <=> 1,2-Diacyl-3-beta-D-galactosyl-sn-glycerol + D-Galactose (R04470, EC 3.2.1.22). Catalysed by alpha-galactosidase: AM609_04370.
Glycerone => Glycerone phosphate. Phosphoenolpyruvate + Glycerone <=> Pyruvate + Glycerone phosphate (R01012, EC 2.7.1.121). Catalysed by phosphoenolpyruvate---glycerone phosphotransferase subunit DhaL: AM609_08290.
D-Glycerate => 2-Phospho-D-glycerate. D-Glycerate + ATP <=> 2-Phospho-D-glycerate + ADP (R08572, EC 2.7.1.165). Catalysed by glycerate 2-kinase: AM609_03195, AM609_07610.

Name of this pathway: Glycerolipid metabolism - Actinomyces sp. oral taxon 414
KEGG pathway acq00561
Class: Metabolism > Lipid metabolism
